One subsystem of AGORA2 Staphylococcus aureus HI013, a genome-scale metabolic model of Staphylococcus aureus HI013, version 2.01: 22 reactions and 23 genes.

1. aspartate kinase, irreversible
   L-aspartate + ATP → 4-Phospho-L-aspartate + ADP  (cytosol)
   Genes: 1157003.3.1827.peg or 1157003.3.1890.peg

2. aspartate-semialdehyde dehydrogenase, EC 1.2.1.11
   L-Aspartate 4-semialdehyde + Nicotinamide adenine dinucleotide phosphate + hydrogenphosphate ⇌ 4-Phospho-L-aspartate + proton + Nicotinamide adenine dinucleotide phosphate - reduced  (cytosol)
   Genes: 1157003.3.1891_2.peg

3. choline dehydrogenase, EC 1.1.1.-, 1.1.1.1
   Choline + Nicotinamide adenine dinucleotide → betaine aldehyde + proton + Nicotinamide adenine dinucleotide - reduced  (cytosol)
   Genes: SWA_RS06465

4. betaine-aldehyde dehydrogenase, EC 1.2.1.8
   betaine aldehyde + Water + Nicotinamide adenine dinucleotide → glycine betaine + 2 proton + Nicotinamide adenine dinucleotide - reduced  (cytosol)
   Genes: SWA_RS06470

5. betaine-aldehyde dehydrogenase, EC 1.2.1.8
   betaine aldehyde + Water + Nicotinamide adenine dinucleotide phosphate → glycine betaine + 2 proton + Nicotinamide adenine dinucleotide phosphate - reduced  (cytosol)
   Genes: SWA_RS06470

6. glycerate dehydrogenase, EC 1.1.1.29
   proton + 3-hydroxypyruvate + Nicotinamide adenine dinucleotide - reduced ⇌ D-glycerate + Nicotinamide adenine dinucleotide  (cytosol)
   Genes: SWA_RS04955 or SWA_RS11225

7. Glycerate dehydrogenase (NADP), EC 1.1.1.79, 1.1.1.81
   proton + 3-hydroxypyruvate + Nicotinamide adenine dinucleotide phosphate - reduced ⇌ D-glycerate + Nicotinamide adenine dinucleotide phosphate  (cytosol)
   Genes: SWA_RS04955 or SWA_RS11225

8. homoserine dehydrogenase (NADH), EC 1.1.1.3
   L-homoserine + Nicotinamide adenine dinucleotide ⇌ L-Aspartate 4-semialdehyde + proton + Nicotinamide adenine dinucleotide - reduced  (cytosol)
   Genes: 1157003.3.1828.peg

9. homoserine dehydrogenase (NADPH), EC 1.1.1.3
   L-homoserine + Nicotinamide adenine dinucleotide phosphate ⇌ L-Aspartate 4-semialdehyde + proton + Nicotinamide adenine dinucleotide phosphate - reduced  (cytosol)
   Genes: 1157003.3.1828.peg

10. homoserine kinase, EC 2.7.1.39
   ATP + L-homoserine → ADP + proton + O-phosphonato-L-homoserine(2-)  (cytosol)
   Genes: 1157003.3.1830_6.peg

11. Threonine Synthase, EC 4.2.3.1
   Water + O-phosphonato-L-homoserine(2-) → hydrogenphosphate + L-threonine  (cytosol)
   Genes: 1157003.3.1829.peg

12. Threonine aldolase
   L-threonine → Acetaldehyde + Glycine  (cytosol)
   Genes: 1157003.3.1816.peg

13. glycine-cleavage complex, EC 1.4.4.2
   Glycine + proton + Lipoylprotein → S-Aminomethyldihydrolipoylprotein + Carbon dioxide  (cytosol)
   Genes: SWA_RS14540 or SWA_RS14545

14. glycine cleavage complex, EC 2.1.2.10
   S-Aminomethyldihydrolipoylprotein + 5,6,7,8-Tetrahydrofolate → Dihydrolipolprotein + 5,10-Methylenetetrahydrofolate + Ammonium  (cytosol)
   Genes: SWA_RS11010 and SWA_RS14550

15. glycine-cleavage complex, EC 1.8.1.4
   Dihydrolipolprotein + Nicotinamide adenine dinucleotide → proton + Lipoylprotein + Nicotinamide adenine dinucleotide - reduced  (cytosol)
   Genes: (unknown gene and SWA_RS11010) or (SWA_RS14545 and SWA_RS14540 and SWA_RS11010)

16. Glycine Hydroxymethyltransferase, Reversible, EC 2.1.2.1
   L-serine + 5,6,7,8-Tetrahydrofolate ⇌ Glycine + Water + 5,10-Methylenetetrahydrofolate  (cytosol)
   Genes: 1157003.3.2718.peg

17. glycine C-acetyltransferase irreversible
   Acetyl-CoA + Glycine → L-2-amino-3-oxobutanoic acid + Coenzyme A  (cytosol)
   Genes: 1157003.3.1095_4.peg

18. L-threonine dehydrogenase, EC 1.1.1.103
   Nicotinamide adenine dinucleotide + L-threonine → L-2-amino-3-oxobutanoic acid + proton + Nicotinamide adenine dinucleotide - reduced  (cytosol)
   Genes: 1157003.3.1098.peg

19. L-Threonine Deaminase, EC 4.3.1.19
   L-threonine → 2-Oxobutanoate + Ammonium  (cytosol)
   Genes: 1157003.3.1939_2.peg or 1157003.3.2666_3.peg

20. 3-Phospho-D-glycerateNAD+ 2-oxidoreductase, EC 1.1.1.95
   3-Phospho-D-glycerate + Nicotinamide adenine dinucleotide ⇌ 3-phosphonatooxypyruvate(3-) + proton + Nicotinamide adenine dinucleotide - reduced  (cytosol)
   Genes: 1157003.3.2282.peg

21. Phosphoserine Transaminase, EC 2.6.1.52
   3-phosphonatooxypyruvate(3-) + L-glutamate → 2-Oxoglutarate + O-Phospho-L-serine  (cytosol)
   Genes: 1157003.3.2281_3.peg

22. Phosphoserine Phosphatase (L-Serine), EC 3.1.3.3
   Water + O-Phospho-L-serine → hydrogenphosphate + L-serine  (cytosol)
   Genes: 1157003.3.2283_4.peg

Genes: 1157003.3.1891_2.peg, 1157003.3.1827.peg, 1157003.3.1890.peg, SWA_RS06470, SWA_RS06465, SWA_RS14540, SWA_RS14545, SWA_RS11010, SWA_RS14550, 1157003.3.2718.peg, 1157003.3.1095_4.peg, SWA_RS04955, SWA_RS11225, 1157003.3.1828.peg, 1157003.3.1830_6.peg, 1157003.3.2282.peg, 1157003.3.2281_3.peg, 1157003.3.2283_4.peg, 1157003.3.1816.peg, 1157003.3.1098.peg, 1157003.3.1939_2.peg, 1157003.3.2666_3.peg, 1157003.3.1829.peg

Subsystem: Glycine, serine, alanine, and threonine metabolism